One subsystem of SRR9222354.asm1 (Gibbons-Lab/2021_microbiome_course_data), a genome-scale metabolic model of an organism or community that the file does not name: 4 reactions and 4 genes.
The model file names no subsystems; reactions are grouped by the subsystem or pathway that their identifiers have in BiGG, VMH, KEGG or MetaCyc, so a group may be only a fragment of its pathway.

1. Aldehyde dehydrogenase  formaldehyde  NAD, EC 1.2.1.46
   Formaldehyde + H2O + NAD+ -> Formate + 2 H+ + NADH  (cytosol)
   Genes: k79_110_63
   Rhea 16425, 16426; KEGG R00604; MetaNetX MNXR95732

2. Nitronate Monooxygenase
   Ethanolamine + Reduced FMN + O2 -> Acetaldehyde + FMN C17H19N4O9P + Nitrite + 6 H+  (cytosol)
   Genes: k79_93_224

3. CMCBTFL
   Carboxymycobactin T (R=8 carbon, final carbon is carboxyl group) [cytosol] + Iron (Fe3+) [extracellular space] -> Iron(III) chelated carboxymycobactin T (R=8 carbon, final carbon is carboxyl group) [cytosol]
   Genes: k79_116_56 and k79_56_4
   MetaNetX MNXR96798

4. CMCBTFU
   Iron(III) chelated carboxymycobactin T (R=8 carbon, final carbon is carboxyl group) -> Carboxymycobactin T (R=8 carbon, final carbon is carboxyl group) + Iron (Fe3+) + H+  (cytosol)
   Genes: k79_116_56 and k79_56_4
   MetaNetX MNXR96799

Genes: k79_110_63, k79_116_56, k79_56_4, k79_93_224

Subsystem: Redox Metabolism